One subsystem of Caulobacter crescentus CB15 (ModelSEED/ProjectNotebooks), a genome-scale metabolic model of Caulobacter vibrioides CB15: 16 reactions and 18 genes.
The model file names no subsystems; reactions are grouped by the subsystem or pathway that their identifiers have in BiGG, VMH, KEGG or MetaCyc, so a group may be only a fragment of its pathway.

1. 4,5-Dihydro-4-oxo-5-imidazolepropanoate hydro-lyase, EC 4.2.1.49
   4-Imidazolone-5-propanoate <-> Urocanate + H2O  (cytosol)
   Genes: peg_953

2. 4-imidazolone-5-propanoate amidohydrolase, EC 3.5.2.7
   H2O + 4-Imidazolone-5-propanoate -> N-Formimino-L-glutamate  (cytosol)
   Genes: peg_956

3. N-Formimino-L-glutamate iminohydrolase, EC 3.5.3.13
   H2O + N-Formimino-L-glutamate <-> NH3 + N-Formyl-L-glutamate  (cytosol)
   Genes: peg_957

4. N-Formyl-L-glutamate amidohydrolase, EC 3.5.1.68
   N-Formyl-L-glutamate + H2O <-> L-Glutamate + Formate  (cytosol)
   Genes: peg_954

5. 5-Amino-2-oxopentanoate:2-oxoglutarate aminotransferase, EC 2.6.1.9
   L-histidinol-phosphate + 2-Oxoglutarate <-> L-Glutamate + imidazole acetol-phosphate  (cytosol)
   Genes: peg_2517

6. 1-(5-Phospho-D-ribosyl)-ATP:pyrophosphate phosphoribosyl-transferase, EC 2.4.2.17
   ATP + PRPP -> PPi + Phosphoribosyl-ATP  (cytosol)
   Genes: peg_3485 and peg_3486

7. Phosphoribosyl-ATP pyrophosphohydrolase, EC 3.6.1.31
   H2O + Phosphoribosyl-ATP -> PPi + Phosphoribosyl-AMP  (cytosol)
   Genes: peg_3712 and peg_456

8. 1-(5-phospho-D-ribosyl)-AMP 1,6-hydrolase, EC 3.5.4.19
   Phosphoribosyl-AMP + H2O <-> phosphoribosylformiminoaicar-phosphate  (cytosol)
   Genes: peg_3712 and peg_456

9. N-(5'-Phospho-D-ribosylformimino)-5-amino-1-, EC 5.3.1.16
   phosphoribosylformiminoaicar-phosphate <-> phosphoribulosylformimino-AICAR-phosphate  (cytosol)
   Genes: peg_3710

10. Imidazole-glycerol-3-phosphate synthase, EC 2.4.2.-, 4.1.3.-, 4.3.2.10
   L-Glutamine + phosphoribulosylformimino-AICAR-phosphate -> D-erythro-imidazol-glycerol-phosphate + L-Glutamate + AICAR + H+  (cytosol)
   Genes: peg_3709 and peg_3711

11. D-erythro-1-(Imidazol-4-yl)glycerol 3-phosphate hydro-lyase, EC 4.2.1.19
   D-erythro-imidazol-glycerol-phosphate -> H2O + imidazole acetol-phosphate  (cytosol)
   Genes: peg_3708

12. L-Histidinol-phosphate phosphohydrolase, EC 3.1.3.15
   L-histidinol-phosphate + H2O -> Phosphate + H+ + L-Histidinol  (cytosol)
   Genes: GAP

13. L-Histidinol:NAD+ oxidoreductase, EC 1.1.1.23
   NAD + L-Histidinol <-> NADH + L-Histidinal + H+  (cytosol)
   Genes: peg_2329

14. L-Histidinal:NAD+ oxidoreductase, EC 1.1.1.23
   NAD + H2O + L-Histidinal <-> NADH + L-Histidine + 2 H+  (cytosol)
   Genes: peg_2329

15. L-Histidine ammonia-lyase, EC 4.3.1.3
   L-Histidine -> NH3 + Urocanate  (cytosol)
   Genes: peg_955

16. Imidazole acetaldehyde:NAD+ oxidoreductase, EC 1.2.1.3
   NAD + H2O + Imidazole acetaldehyde <-> NADH + 4-Imidazoleacetate + 2 H+  (cytosol)
   Genes: peg_418 or peg_1836

Genes: peg_953, peg_3710, peg_956, peg_957, peg_3485, peg_3486, peg_2517, peg_954, GAP, peg_2329, peg_418, peg_1836, peg_955, peg_3712, peg_456, peg_3708, peg_3709, peg_3711

Subsystem: Histidine metabolism